Purine and Pyrimidine Biosynthesis in an organism or community that the file does not name
Subsystem of NT5042 (franciscozorrilla/melanie_screen_GEMs), a genome-scale metabolic model of an organism or community that the file does not name. It holds 25 reactions and 26 genes.
The model file names no subsystems; reactions are grouped by the subsystem or pathway that their identifiers have in BiGG, VMH, KEGG or MetaCyc, so a group may be only a fragment of its pathway.

1. Phosphoribosylaminoimidazole carboxylase (mutase rxn) (AIRC3), EC 5.4.99.18
   5-amino-1-(5-phospho-D-ribosyl)imidazole-4-carboxylate <-> 5-phosphoribosyl-5-carboxyaminoimidazole  (cytosol)
   Genes: NC_014334_2_1598

2. Aspartate carbamoyltransferase (ASPCT), EC 2.1.3.2
   L-Aspartate + Carbamoyl phosphate -> N-Carbamoyl-L-aspartate + H+ + Phosphate  (cytosol)
   Genes: NC_014334_2_1311

3. Dihydroorotase (DHORTS), EC 3.5.2.3
   (S)-Dihydroorotate + H2O <-> N-Carbamoyl-L-aspartate + H+  (cytosol)
   Genes: NC_014334_2_1310

4. CTP synthase (glutamine) (CTPS2), EC 6.3.4.2
   ATP + L-Glutamine + H2O + UTP -> ADP + CTP + L-Glutamate + 2 H+ + Phosphate  (cytosol)
   Genes: NC_014334_2_2309

5. Dihydroorotic acid (menaquinone-8) (DHORD5)
   (S)-Dihydroorotate + Menaquinone 8 -> Menaquinol 8 + Orotate  (cytosol)
   Genes: NC_014334_2_2276

6. Orotate phosphoribosyltransferase (ORPT), EC 2.4.2.10
   Orotidine 5'-phosphate + Diphosphate <-> Orotate + 5-Phospho-alpha-D-ribose 1-diphosphate  (cytosol)
   Genes: NC_014334_2_1305

7. Glutamine phosphoribosyldiphosphate amidotransferase (GLUPRT), EC 2.4.2.14
   L-Glutamine + H2O + 5-Phospho-alpha-D-ribose 1-diphosphate -> L-Glutamate + Diphosphate + 5-Phospho-beta-D-ribosylamine  (cytosol)
   Genes: NC_014334_2_1592

8. Phosphoribosylglycinamide synthase (PRAGSr), EC 6.3.4.13
   ATP + Glycine + 5-Phospho-beta-D-ribosylamine <-> ADP + N1-(5-Phospho-D-ribosyl)glycinamide + H+ + Phosphate  (cytosol)
   Genes: NC_014334_2_1588

9. Phosphoribosylglycinamide formyltransferase (GARFT), EC 2.1.2.2
   10-Formyltetrahydrofolate + N1-(5-Phospho-D-ribosyl)glycinamide <-> N2-Formyl-N1-(5-phospho-D-ribosyl)glycinamide + H+ + 5,6,7,8-Tetrahydrofolate  (cytosol)
   Genes: NC_014334_2_1590

10. Phosphoribosylaminoimidazolecarboxamide formyltransferase (AICART), EC 2.1.2.3
   10-Formyltetrahydrofolate + 5-Amino-1-(5-Phospho-D-ribosyl)imidazole-4-carboxamide <-> 5-Formamido-1-(5-phospho-D-ribosyl)imidazole-4-carboxamide + 5,6,7,8-Tetrahydrofolate  (cytosol)
   Genes: NC_014334_2_1589

11. IMP cyclohydrolase (IMPC), EC 3.5.4.10
   H2O + IMP <-> 5-Formamido-1-(5-phospho-D-ribosyl)imidazole-4-carboxamide  (cytosol)
   Genes: NC_014334_2_1589

12. Dihydoorotic acid dehydrogenase  irreversible (DHORDi), EC 1.3.99.11
   (S)-Dihydroorotate + O2 -> Hydrogen peroxide + Orotate  (cytosol)
   Genes: NC_014334_2_1307 or NC_014334_2_1575

13. Orotidine-5'-phosphate decarboxylase (OMPDC), EC 4.1.1.23
   H+ + Orotidine 5'-phosphate -> CO2 + UMP  (cytosol)
   Genes: NC_014334_2_1306

14. Phosphoribosylaminoimidazole synthase (PRAIS), EC 6.3.3.1
   ATP + 2-(Formamido)-N1-(5-phospho-D-ribosyl)acetamidine -> ADP + 5-amino-1-(5-phospho-D-ribosyl)imidazole + 2 H+ + Phosphate  (cytosol)
   Genes: NC_014334_2_1591

15. Phosphoribosylaminoimidazole carboxylase (AIRC2), EC 6.3.4.18
   5-amino-1-(5-phospho-D-ribosyl)imidazole + ATP + Bicarbonate -> 5-phosphoribosyl-5-carboxyaminoimidazole + ADP + H+ + Phosphate  (cytosol)
   Genes: NC_014334_2_1597

16. Phosphoribosylaminoimidazolesuccinocarboxamide synthase (PRASCSi), EC 6.3.2.6
   5-amino-1-(5-phospho-D-ribosyl)imidazole-4-carboxylate + L-Aspartate + ATP -> (S)-2-[5-Amino-1-(5-phospho-D-ribosyl)imidazole-4-carboxamido]succinate + ADP + H+ + Phosphate  (cytosol)
   Genes: NC_014334_2_1596

17. Adenylosuccinate lyase (ADSL2r), EC 4.3.2.2
   (S)-2-[5-Amino-1-(5-phospho-D-ribosyl)imidazole-4-carboxamido]succinate <-> 5-Amino-1-(5-Phospho-D-ribosyl)imidazole-4-carboxamide + Fumarate  (cytosol)
   Genes: NC_014334_2_990

18. Adenylsuccinate lyase (ADSL1r), EC 4.3.2.2
   N6-(1,2-Dicarboxyethyl)-AMP <-> AMP + Fumarate  (cytosol)
   Genes: NC_014334_2_990

19. Fumarate dependent DHORD (DHORDfum), EC 1.3.98.1
   (S)-Dihydroorotate + Fumarate -> Orotate + Succinate  (cytosol)
   Genes: NC_014334_2_1575

20. Adenylosuccinate synthase (ADSS), EC 6.3.4.4
   L-Aspartate + GTP + IMP -> N6-(1,2-Dicarboxyethyl)-AMP + GDP + 2 H+ + Phosphate  (cytosol)
   Genes: NC_014334_2_121

21. Guanylate kinase  GMPdATP (GK2), EC 2.7.4.8
   DATP + GMP <-> DADP + GDP  (cytosol)
   Genes: NC_014334_2_1474 or NC_014334_2_1796

22. GMP reductase (GMPR), EC 1.7.1.7
   GMP + 2 H+ + NADPH -> IMP + NADP+ + Ammonium  (cytosol)
   Genes: NC_014334_2_764

23. IMP dehydrogenase (IMPD), EC 1.1.1.205
   H2O + IMP + NAD+ -> H+ + NADH + Xanthosine 5'-phosphate  (cytosol)
   Genes: NC_014334_2_2112 or NC_014334_2_230 or NC_014334_2_690

24. GMP synthase (GMPS), EC 6.3.5.2
   ATP + Ammonium + Xanthosine 5'-phosphate -> AMP + GMP + 2 H+ + Diphosphate  (cytosol)
   Genes: NC_014334_2_2003

25. GMP synthase (GMPS2), EC 6.3.5.2
   ATP + L-Glutamine + H2O + Xanthosine 5'-phosphate -> AMP + L-Glutamate + GMP + 2 H+ + Diphosphate  (cytosol)
   Genes: NC_014334_2_1748 or NC_014334_2_2003

Genes: NC_014334_2_990, NC_014334_2_121, NC_014334_2_1589, NC_014334_2_1597, NC_014334_2_1598, NC_014334_2_1311, NC_014334_2_2309, NC_014334_2_2276, NC_014334_2_1575, NC_014334_2_1307, NC_014334_2_1310, NC_014334_2_1590, NC_014334_2_1474, NC_014334_2_1796, NC_014334_2_1592, NC_014334_2_764, NC_014334_2_2003, NC_014334_2_1748, NC_014334_2_2112, NC_014334_2_230, NC_014334_2_690, NC_014334_2_1306, NC_014334_2_1305, NC_014334_2_1588, NC_014334_2_1591, NC_014334_2_1596